One subsystem of Sphingomonas_sp__Leaf17_SEED_model (roschlec/phdproject), a genome-scale metabolic model of Sphingomonas sp. Leaf17: 13 reactions and 9 genes.
The model file names no subsystems; reactions are grouped by the subsystem or pathway that their identifiers have in BiGG, VMH, KEGG or MetaCyc, so a group may be only a fragment of its pathway.

- H2O + Acetyl-CoA + 3-Methyl-2-oxobutanoate -> CoA + H+ + 2-Isopropylmalate in the cytosol_0. acetyl CoA 3 methyl 2 oxobutanoate C acetyltransferase thioester hydrolysing carboxymethyl forming (EC 2.3.3.13, 4.1.3.12), encoded by fig|1735683.4.peg.2244.
- 2-Isopropylmalate <-> H2O + 2-Isopropylmaleate in the cytosol_0. 2-Isopropylmalate hydro-lyase (EC 4.2.1.33), encoded by fig|1735683.4.peg.1539 or fig|1735683.4.peg.1541 or (fig|1735683.4.peg.1541 and fig|1735683.4.peg.1539).
- 3-Isopropylmalate <-> H2O + 2-Isopropylmaleate in the cytosol_0. 3-Isopropylmalate hydro-lyase (EC 4.2.1.33), encoded by fig|1735683.4.peg.1539 or fig|1735683.4.peg.1541 or (fig|1735683.4.peg.1539 and fig|1735683.4.peg.1541).
- 2-Aceto-2-hydroxybutanoate <-> (R)-3-Hydroxy-3-methyl-2-oxopentanoate in the cytosol_0. (S)-2-Aceto-2-hydroxybutanoate:NADP+ oxidoreductase (isomerizing) (EC 1.1.1.86, 5.4.99.3), encoded by fig|1735683.4.peg.2247 or fig|1735683.4.peg.2247.
- NADP + 2,3-Dihydroxy-3-methylvalerate <-> NADPH + H+ + (R)-3-Hydroxy-3-methyl-2-oxopentanoate in the cytosol_0. 2 3 Dihydroxy 3 methylpentanoate NADP oxidoreductase isomerizing (EC 1.1.1.86), encoded by fig|1735683.4.peg.2247 or fig|1735683.4.peg.2247.
- NAD + 3-Isopropylmalate <-> NADH + H+ + 2-isopropyl-3-oxosuccinate in the cytosol_0. 3-Isopropylmalate:NAD+ oxidoreductase (EC 1.1.1.85), encoded by fig|1735683.4.peg.6 or fig|1735683.4.peg.6.
- H+ + 2-isopropyl-3-oxosuccinate -> CO2 + 4MOP in the cytosol_0. 2-Oxo-4-methyl-3-carboxypentanoate decarboxylation, encoded by fig|1735683.4.peg.6.
- H2O + NAD + L-Isoleucine <-> NADH + NH3 + H+ + 3MOP in the cytosol_0. L-Isoleucine:NAD+ oxidoreductase(deaminating) (EC 1.4.1.9), encoded by fig|1735683.4.peg.2270.
- 2,3-Dihydroxy-3-methylvalerate -> H2O + 3MOP in the cytosol_0. 2 3 Dihydroxy 3 methylpentanoate hydro lyase (EC 4.2.1.9), encoded by fig|1735683.4.peg.1287 or fig|1735683.4.peg.994.
- NADH + CO2 + 2-Oxobutyrate <-> NAD + D-erythro-3-Methylmalate in the cytosol_0. 2R 3S 3 methylmalate NAD oxidoreductase (EC 1.1.1.85), encoded by fig|1735683.4.peg.6.
- H2O + Citraconate <-> D-erythro-3-Methylmalate in the cytosol_0. rxn02751, encoded by fig|1735683.4.peg.557.
- D-Citramalate <-> H2O + Citraconate in the cytosol_0. 2 Methylmalate hydro lyase (EC 4.2.1.35), encoded by fig|1735683.4.peg.557.
- NADP + 2,3-Dihydroxy-isovalerate <-> NADPH + H+ + 2-Oxo-3-hydroxyisovalerate in the cytosol_0. 2 3 Dihydroxy 3 methylbutanoate NADP oxidoreductase isomerizing (EC 1.1.1.86), encoded by fig|1735683.4.peg.2247 or fig|1735683.4.peg.2247.

Genes: fig|1735683.4.peg.2244, fig|1735683.4.peg.2247, fig|1735683.4.peg.557, fig|1735683.4.peg.1539, fig|1735683.4.peg.1541, fig|1735683.4.peg.6, fig|1735683.4.peg.2270, fig|1735683.4.peg.1287, fig|1735683.4.peg.994

Subsystem: Valine, leucine and isoleucine biosynthesis